One subsystem of OtherAsp_10_50_loc (panAsp-GEM), a genome-scale metabolic model of Aspergillus: 5 reactions and 3 genes.

1. sn-glycerol-3-phosphate phosphohydrolase, EC 3.1.3.21
   H2O + sn-Glycerol 3-phosphate <=> Orthophosphate + Glycerol  (cytoplasm)
   Genes: cluster_10376
   Note: Included by getKEGGModelForOrganism (using HMMs)

2. Glycerol:NAD+ oxidoreductase, EC 1.1.1.21, 1.1.1.72
   NAD+ + Glycerol <=> NADH + H+ + D-Glyceraldehyde  (cytoplasm)
   Genes: cluster_7047
   Note: Included by getKEGGModelForOrganism (using HMMs)

3. glycerol:NADP+ oxidoreductase, EC 1.1.1.2, 1.1.1.21, 1.1.1.72, 1.1.1.372
   NADP+ + Glycerol <=> NADPH + H+ + D-Glyceraldehyde  (cytoplasm)
   Genes: cluster_7047
   Note: Included by getKEGGModelForOrganism (using HMMs)

4. glycerol:NADP+ 2-oxidoreductase (glycerone-forming), EC 1.1.1.156
   NADP+ + Glycerol <=> NADPH + H+ + Glycerone  (cytoplasm)
   Genes: cluster_7047
   Note: Included by getKEGGModelForOrganism (using HMMs)

5. glycerol:NADP+ 2-oxidoreductase (glycerone-forming), EC 1.1.1.156
   NADP+ + Glycerol <=> NADPH + H+ + Glycerone  (cytoplasm)
   Genes: cluster_12354
   Note: Included by getKEGGModelForOrganism (using HMMs)

Genes: cluster_10376, cluster_7047, cluster_12354

Subsystem: Glycerolipid metabolism